One subsystem of akk_GCF_000020225.1 (Zhangjyfree/fast-mic-manuscript), a genome-scale metabolic model of an organism or community that the file does not name: 21 reactions and 4 genes.

1. ATP phosphohydrolase (protein-secreting), EC 7.1.2.2
   H2O + ATP → Phosphate + H+ + ADP  (cytosol)
   Genes: NC_010655_1_511

2. NAD+ phosphohydrolase, EC 3.6.1.23, 3.6.1.9
   H2O + NAD → 2 H+ + AMP + Nicotinamide ribonucleotide  (cytosol)
   Genes: NC_010655_1_576 or NC_010655_1_591

3. ATP:5-hydroxymethyldeoxycytidylate phosphotransferase, EC 2.7.4.12, 2.7.4.13, 2.7.4.9
   ADP + 2'-Deoxy-5-hydroxymethylcytidine-5'-diphosphate ⇌ H+ + ATP + 5-Hydroxymethyldeoxycytidylate  (cytosol)
   Genes: NC_010655_1_1895

4. FAD nucleotidohydrolase, EC 3.6.1.23, 3.6.1.9
   H2O + FAD → 2 H+ + AMP + FMN  (cytosol)
   Genes: NC_010655_1_576 or NC_010655_1_591

5. UDP-glucose glucophosphohydrolase, EC 3.6.1.23, 3.6.1.9
   H2O + UDP-glucose → 2 H+ + UMP + Glucose-1-phosphate  (cytosol)
   Genes: NC_010655_1_576 or NC_010655_1_591

6. GTP diphosphohydrolase (diphosphate-forming), EC 3.6.1.23, 3.6.1.9
   H2O + GTP → PPi + 2 H+ + GMP  (cytosol)
   Genes: NC_010655_1_576 or NC_010655_1_591

7. 3'-phosphoadenylyl-sulfate sulfohydrolase, EC 3.6.1.23, 3.6.1.9
   H2O + 3-phosphoadenylylsulfate → 2 H+ + Adenosine 3-5-bisphosphate + Sulfate  (cytosol)
   Genes: NC_010655_1_576 or NC_010655_1_591

8. Uridine triphosphate pyrophosphohydrolase, EC 3.6.1.23, 3.6.1.9
   H2O + UTP → PPi + 2 H+ + UMP  (cytosol)
   Genes: NC_010655_1_576 or NC_010655_1_591

9. Inosine 5'-triphosphate pyrophosphohydrolase, EC 3.6.1.23, 3.6.1.9
   H2O + ITP → PPi + 2 H+ + IMP  (cytosol)
   Genes: NC_010655_1_576 or NC_010655_1_591

10. 2'-Deoxyguanosine 5'-triphosphate diphosphohydrolase, EC 3.6.1.23, 3.6.1.9
   H2O + dGTP → PPi + 2 H+ + dGMP  (cytosol)
   Genes: NC_010655_1_576 or NC_010655_1_591

11. ATP:(d)GMP phosphotransferase, EC 2.7.4.12, 2.7.4.13, 2.7.4.9
   H+ + ATP + dGMP ⇌ ADP + dGDP  (cytosol)
   Genes: NC_010655_1_1895

12. ATP:dTMP phosphotransferase, EC 2.7.4.12, 2.7.4.13, 2.7.4.9
   H+ + ATP + dTMP ⇌ ADP + dTDP  (cytosol)
   Genes: NC_010655_1_1895

13. dUTP nucleotidohydrolase, EC 3.6.1.23, 3.6.1.9
   H2O + dUTP → PPi + 2 H+ + dUMP  (cytosol)
   Genes: NC_010655_1_576 or NC_010655_1_591

14. ATP:dUMP phosphotransferase, EC 2.7.4.12, 2.7.4.13, 2.7.4.9
   H+ + ATP + dUMP ⇌ ADP + dUDP  (cytosol)
   Genes: NC_010655_1_1895

15. XTP pyrophosphohydrolase, EC 3.6.1.23, 3.6.1.9
   H2O + XTP → PPi + 2 H+ + XMP  (cytosol)
   Genes: NC_010655_1_576 or NC_010655_1_591

16. Deamino-NAD+ nucleotidohydrolase, EC 3.6.1.23, 3.6.1.9
   H2O + Deamido-NAD → 2 H+ + AMP + Nicotinate ribonucleotide  (cytosol)
   Genes: NC_010655_1_576 or NC_010655_1_591

17. Dephospho-CoA nucleotidohydrolase, EC 3.6.1.23, 3.6.1.9
   H2O + Dephospho-CoA → 2 H+ + AMP + Phosphopantetheine  (cytosol)
   Genes: NC_010655_1_576 or NC_010655_1_591

18. 2'-Deoxyinosine-5'-triphosphate pyrophosphohydrolase, EC 3.6.1.23, 3.6.1.9
   H2O + dITP → PPi + 2 H+ + dIMP  (cytosol)
   Genes: NC_010655_1_576 or NC_010655_1_591

19. Dinucleotide nucleotidohydrolase, EC 3.6.1.23, 3.6.1.9
   H2O + Dinucleotide → 2 Mononucleotide  (cytosol)
   Genes: NC_010655_1_576 or NC_010655_1_591

20. ATP:deoxynucleoside-phosphate phosphotransferase, EC 2.7.4.12, 2.7.4.13, 2.7.4.9
   ATP + Deoxynucleoside phosphate ⇌ ADP + Deoxynucleoside diphosphate  (cytosol)
   Genes: NC_010655_1_1895

21. inosine triphosphate pyrophosphatase, EC 3.6.1.23, 3.6.1.9
   H2O + 6-Thioinosine-5'-triphosphate → PPi + H+ + 6-Thioinosine 5'-monophosphate  (cytosol)
   Genes: NC_010655_1_576 or NC_010655_1_591

Genes: NC_010655_1_511, NC_010655_1_576, NC_010655_1_591, NC_010655_1_1895

Subsystem: pyrimidine deoxyribonucleotides de novo biosynthesis III